Urea cycle in Lactobacillus johnsonii DPC 6026
Subsystem of AGORA2 Lactobacillus johnsonii DPC 6026, a genome-scale metabolic model of Lactobacillus johnsonii DPC 6026, version 2.01. It holds 4 reactions and 2 genes.
Reactions are grouped by the subsystem they have in other AGORA2 strains.

1. Arginase (ARGN), EC 3.5.3.1
   L-arginine + Water => Ornithine + Urea  (cytoplasm)
   Genes: 909954.6.peg.993

2. Ornithine Decarboxylase (ORNDC), EC 4.1.1.17
   proton + Ornithine => Carbon dioxide + Putrescine  (cytoplasm)
   Genes: 909954.6.peg.1860

3. Spermidine Synthase (SPMS), EC 2.5.1.16
   S-Adenosylmethioninamine + Putrescine => 5-Methylthioadenosine + proton + Spermidine  (cytoplasm)

4. L-Glutamate 5-Semialdehyde Dehydratase (Spontaneous) (G5SADs)
   L-Glutamate 5-semialdehyde => 1-Pyrroline-5-carboxylate + Water + proton  (cytoplasm)

Genes: 909954.6.peg.993, 909954.6.peg.1860